# Benzoate degradation - Chromobacterium sp. Rain0013
KEGG pathway chru00362
Organism: Chromobacterium sp. Rain0013 (Prokaryotes > Bacteria > Betaproteobacteria > Chromobacterium)
Derived from the reference map by orthology, which does not show that the pathway is active here.
Only part of this genome's gene assignments is listed here.
Class: Metabolism > Xenobiotics biodegradation and metabolism

Catechol ortho-cleavage, catechol => 3-oxoadipate (module M00568, partly present):
(1) Catechol => cis,cis-Muconate. Catechol + Oxygen <=> cis,cis-Muconate (R00817, EC 1.13.11.1). Catalysed by catechol 1,2-dioxygenase: catA (DXT74_14700).
(2) cis,cis-Muconate <=> (S)-5-Oxo-2,5-dihydrofuran-2-acetate. Reaction R06989.
(3) (S)-5-Oxo-2,5-dihydrofuran-2-acetate <=> 2-Oxo-2,3-dihydrofuran-5-acetate (R06990, EC 5.3.3.4). Catalysed by muconolactone D-isomerase: catC (DXT74_14705).
(4) 2-Oxo-2,3-dihydrofuran-5-acetate => 3-Oxoadipate. 2-Oxo-2,3-dihydrofuran-5-acetate + H2O <=> 3-Oxoadipate (R02991, EC 3.1.1.24). Catalysed by 3-oxoadipate enol-lactonase: pcaD (DXT74_14740).

Further reactions:
- Cyclohexane-1-carboxylate => trans-4-Hydroxycyclohexanecarboxylate. Cyclohexane-1-carboxylate + 2 Reduced ferredoxin + Oxygen + 2 H+ <=> trans-4-Hydroxycyclohexanecarboxylate + 2 Oxidized ferredoxin + H2O (R13327, EC 1.14.15.40). Catalysed by ferredoxin, 2Fe-2S: fdx (DXT74_08235).
- 3-Oxoadipyl-CoA => Succinyl-CoA + Acetyl-CoA. Succinyl-CoA + Acetyl-CoA <=> CoA + 3-Oxoadipyl-CoA (R00829, EC 2.3.1.174). Catalysed by 3-oxoadipyl-CoA thiolase: pcaF (DXT74_07665), pcaF (DXT74_14750).
